Lactobacillus acidophilus strain ATCC 53544 (Tjmoutinho/Lactobacillus): Pentose phosphate pathway
Organism: Lactobacillus acidophilus
16 reactions and 17 genes.
The model file names no subsystems; reactions are grouped by the subsystem or pathway that their identifiers have in BiGG, VMH, KEGG or MetaCyc, so a group may be only a fragment of its pathway.

1. beta-D-Glucose:NAD+ 1-oxoreductase, EC 1.1.1.118, 1.1.1.47
   NAD + beta-D-Glucose <-> NADH + H+ + Gluconolactone  (cytosol)
   Genes: 1579__SBML_DOTQSBML_DOT__peg_._1398 or 1579__SBML_DOTQSBML_DOT__peg_._1398

2. beta-D-Glucose:NADP+ 1-oxoreductase, EC 1.1.1.119, 1.1.1.47
   NADP + beta-D-Glucose <-> NADPH + H+ + Gluconolactone  (cytosol)
   Genes: 1579__SBML_DOTQSBML_DOT__peg_._1398 or 1579__SBML_DOTQSBML_DOT__peg_._1398

3. ATP:D-ribose 5-phosphotransferase, EC 2.7.1.15
   ATP + D-Ribose <-> ADP + H+ + ribose-5-phosphate  (cytosol)
   Genes: 1579__SBML_DOTQSBML_DOT__peg_._1773 or 1579__SBML_DOTQSBML_DOT__peg_._892

4. ATP:D-ribose-5-phosphate diphosphotransferase, EC 2.7.6.1
   ATP + ribose-5-phosphate <-> AMP + H+ + PRPP  (cytosol)
   Genes: 1579__SBML_DOTQSBML_DOT__peg_._448 or 1579__SBML_DOTQSBML_DOT__peg_._535

5. Sedoheptulose-7-phosphate:D-glyceraldehyde-3-phosphate glycolaldehyde transferase, EC 2.2.1.1
   Glyceraldehyde3-phosphate + Sedoheptulose7-phosphate <-> ribose-5-phosphate + D-Xylulose5-phosphate  (cytosol)
   Genes: 1579__SBML_DOTQSBML_DOT__peg_._1778 or 1579__SBML_DOTQSBML_DOT__peg_._1777

6. D-Ribose 1,5-phosphomutase, EC 5.4.2.2, 5.4.2.7
   Ribose 1-phosphate <-> ribose-5-phosphate  (cytosol)
   Genes: 1579__SBML_DOTQSBML_DOT__peg_._213

7. D-Ribulose-5-phosphate 3-epimerase, EC 5.1.3.1
   D-Ribulose5-phosphate <-> D-Xylulose5-phosphate  (cytosol)
   Genes: 1579__SBML_DOTQSBML_DOT__peg_._1606

8. D-Xylulose 5-phosphate D-glyceraldehyde-3-phosphate-lyase (adding phosphate; acetyl-phosphate-forming), EC 4.1.2.22, 4.1.2.9
   Phosphate + D-Xylulose5-phosphate -> H2O + Glyceraldehyde3-phosphate + Acetylphosphate  (cytosol)
   Genes: 1579__SBML_DOTQSBML_DOT__peg_._905

9. 2-deoxy-D-ribose-5-phosphate acetaldehyde-lyase (D-glyceraldehyde-3-phosphate-forming), EC 4.1.2.4
   deoxyribose-5-phosphate <-> Acetaldehyde + Glyceraldehyde3-phosphate  (cytosol)
   Genes: 1579__SBML_DOTQSBML_DOT__peg_._706

10. ATP:2-dehydro-3-deoxy-D-gluconate 6-phosphotransferase, EC 2.7.1.178, 2.7.1.45
   ATP + 2-keto-3-deoxygluconate <-> ADP + H+ + 2-Keto-3-deoxy-6-phosphogluconate  (cytosol)
   Genes: 1579__SBML_DOTQSBML_DOT__peg_._224

11. ATP:(R)-glycerate 2-phosphotransferase, EC 2.7.1.-, 2.7.1.165, 2.7.1.31
   ATP + Glycerate <-> ADP + H+ + 2-Phospho-D-glycerate  (cytosol)
   Genes: 1579__SBML_DOTQSBML_DOT__peg_._1306

12. Deoxyribokinase, EC 2.7.1.15
   ADP + H+ + deoxyribose-5-phosphate <-> ATP + Thyminose  (cytosol)
   Genes: 1579__SBML_DOTQSBML_DOT__peg_._1773 or 1579__SBML_DOTQSBML_DOT__peg_._892

13. ATP:D-Gluconate 6-phosphotransferase, EC 2.7.1.12
   ATP + GLCN <-> ADP + H+ + 6-Phospho-D-gluconate  (cytosol)
   Genes: 1579__SBML_DOTQSBML_DOT__peg_._669 or 1579__SBML_DOTQSBML_DOT__peg_._669

14. 6-Phospho-D-gluconate:NADP+ 2-oxidoreductase (decarboxylating), EC 1.1.1.351, 1.1.1.44
   NADP + 6-Phospho-D-gluconate -> NADPH + CO2 + D-Ribulose5-phosphate  (cytosol)
   Genes: 1579__SBML_DOTQSBML_DOT__peg_._312

15. beta-D-Glucose-6-phosphate:NADP+ 1-oxoreductase, EC 1.1.1.49
   NADP + beta-D-Glucose 6-phosphate <-> NADPH + H+ + 6-phospho-D-glucono-1-5-lactone  (cytosol)
   Genes: 1579__SBML_DOTQSBML_DOT__peg_._727

16. 6-Phospho-D-glucono-1,5-lactone lactonohydrolase, EC 3.1.1.31
   H2O + 6-phospho-D-glucono-1-5-lactone -> H+ + 6-Phospho-D-gluconate  (cytosol)
   Genes: 1579__SBML_DOTQSBML_DOT__peg_._960

Genes: 1579__SBML_DOTQSBML_DOT__peg_._1398, 1579__SBML_DOTQSBML_DOT__peg_._1773, 1579__SBML_DOTQSBML_DOT__peg_._892, 1579__SBML_DOTQSBML_DOT__peg_._224, 1579__SBML_DOTQSBML_DOT__peg_._1606, 1579__SBML_DOTQSBML_DOT__peg_._1306, 1579__SBML_DOTQSBML_DOT__peg_._960, 1579__SBML_DOTQSBML_DOT__peg_._706, 1579__SBML_DOTQSBML_DOT__peg_._448, 1579__SBML_DOTQSBML_DOT__peg_._535, 1579__SBML_DOTQSBML_DOT__peg_._312, 1579__SBML_DOTQSBML_DOT__peg_._905, 1579__SBML_DOTQSBML_DOT__peg_._1778, 1579__SBML_DOTQSBML_DOT__peg_._1777, 1579__SBML_DOTQSBML_DOT__peg_._669, 1579__SBML_DOTQSBML_DOT__peg_._727, 1579__SBML_DOTQSBML_DOT__peg_._213